EMBL GEMs Helicobacter macacae MIT 99 5501: Valine, leucine, and isoleucine metabolism
Organism: Helicobacter macacae MIT 99 5501
15 reactions and 10 genes.
The model file names no subsystems; reactions are grouped by the subsystem or pathway that their identifiers have in BiGG, VMH, KEGG or MetaCyc, so a group may be only a fragment of its pathway.

reaction | equation | compartment | EC | gene rule | PMID
ACLS: Acetolactate synthase | H+ + 2 Pyruvate -> (S)-2-Acetolactate + CO2 | cytosol | 2.2.1.6 | WP_023927531.1 and WP_023928393.1 | -
KARA1: Ketol-acid reductoisomerase (2,3-dihydroxy-3-methylbutanoate) | (R)-2,3-Dihydroxy-3-methylbutanoate + NADP+ <-> (S)-2-Acetolactate + H+ + NADPH | cytosol | 1.1.1.86 | WP_023928040.1 | -
DHAD1: Dihydroxy-acid dehydratase (2,3-dihydroxy-3-methylbutanoate) | (R)-2,3-Dihydroxy-3-methylbutanoate -> 3-Methyl-2-oxobutanoate + H2O | cytosol | 4.2.1.9 | WP_023927414.1 | -
IPPS: 2-isopropylmalate synthase | 3-Methyl-2-oxobutanoate + Acetyl-CoA + H2O -> 3-Carboxy-3-hydroxy-4-methylpentanoate + CoA + H+ | cytosol | 2.3.3.13 | WP_023927686.1 | -
IPPMIb: 2-isopropylmalate hydratase | 2-Isopropylmaleate + H2O <-> 3-Carboxy-3-hydroxy-4-methylpentanoate | cytosol | 4.2.1.33 | WP_023927482.1 or (WP_023927482.1 and WP_023928640.1) | -
VALTA: Valine transaminase | 2-Oxoglutarate + L-Valine <-> 3-Methyl-2-oxobutanoate + L-Glutamate | cytosol | 2.6.1.6 | WP_023927845.1 | -
ILETA: Isoleucine transaminase | 2-Oxoglutarate + L-Isoleucine <-> (S)-3-Methyl-2-oxopentanoate + L-Glutamate | cytosol | 2.6.1.42 | WP_023927845.1 | -
LEUTAi: Leucine transaminase (irreversible) | 4-Methyl-2-oxopentanoate + L-Glutamate -> 2-Oxoglutarate + L-Leucine | cytosol | 2.6.1.67 | WP_023927845.1 | -
IPMD: 3-isopropylmalate dehydrogenase | 3-Carboxy-2-hydroxy-4-methylpentanoate + NAD+ -> 3-Carboxy-4-methyl-2-oxopentanoate + H+ + NADH | cytosol | 1.1.1.85 | WP_023927481.1 | -
OMCDC: 2-Oxo-4-methyl-3-carboxypentanoate decarboxylation | 3-Carboxy-4-methyl-2-oxopentanoate + H+ -> 4-Methyl-2-oxopentanoate + CO2 | cytosol | 1.1.1.85 | WP_023927481.1 (can also be spontaneous) | -
IPPMIa: 3-isopropylmalate dehydratase | 3-Carboxy-2-hydroxy-4-methylpentanoate <-> 2-Isopropylmaleate + H2O | cytosol | 4.2.1.33 | WP_023927482.1 or (WP_023927482.1 and WP_023928640.1) | -
THRD_L: L-threonine deaminase | L-Threonine -> 2-Oxobutanoate + Ammonium | cytosol | 4.3.1.19 | WP_023927745.1 | -
ACHBS: 2-aceto-2-hydroxybutanoate synthase | 2-Oxobutanoate + H+ + Pyruvate -> (S)-2-Aceto-2-hydroxybutanoate + CO2 | cytosol | 2.2.1.6 | WP_023927531.1 and WP_023928393.1 | -
KARA2: Ketol-acid reductoisomerase (2-Acetolactate) | (S)-2-Aceto-2-hydroxybutanoate + H+ + NADPH <-> (R)-2,3-Dihydroxy-3-methylpentanoate + NADP+ | cytosol | 1.1.1.86 | WP_023928040.1 | -
DHAD2: Dihydroxy-acid dehydratase (2,3-dihydroxy-3-methylpentanoate) | (R)-2,3-Dihydroxy-3-methylpentanoate -> (S)-3-Methyl-2-oxopentanoate + H2O | cytosol | 4.2.1.9 | WP_023927414.1 | -

Genes: WP_023927531.1, WP_023928393.1, WP_023927414.1, WP_023927845.1, WP_023927481.1, WP_023927482.1, WP_023928640.1, WP_023927686.1, WP_023928040.1, WP_023927745.1